One subsystem of AGORA2 Actinomyces sp ICM39, a genome-scale metabolic model of Actinomyces sp ICM39, version 2.01: 47 reactions and 26 genes.

- AMP + ATP <=> 2 ADP in the cytosol. Adenylate Kinase (EC 2.7.4.3), encoded by HMPREF1137_RS09320.
- AMP + triphosphate(5-) <=> ADP + Diphosphate in the cytosol. adenylate kinase (Inorganic triphosphate) (EC 2.7.4.3), encoded by HMPREF1137_RS09320.
- ATP => 3,5-cyclic AMP(1-) + Diphosphate in the cytosol. Adenylate Cyclase (EC 4.6.1.1), encoded by (HMPREF1137_RS05490 or HMPREF1137_RS02410) or (HMPREF1137_RS05490 or HMPREF1137_RS02410).
- ADPribose + H2O => AMP + 2 H+ + alpha-D-Ribose 5-phosphate in the cytosol. ADPribose Diphosphatase (EC 3.6.1.13), encoded by HMPREF1137_RS03760.
- L-aspartate + GTP + IMP => N6-(1,2-Dicarboxyethyl)-AMP + GDP + 2 H+ + phosphate in the cytosol. Adenylosuccinate Synthase (EC 6.3.4.4), encoded by HMPREF1137_RS03355.
- H2O + adenosine 3,5-bismonophosphate(4-) => AMP + phosphate in the cytosol. 3, 5-Bisphosphate Nucleotidase (EC 3.1.3.7, 3.1.3.97), no gene assigned.
- ATP + CMP <=> ADP + CDP in the cytosol. Cytidylate Kinase (CMP) (EC 2.7.4.14, 2.7.4.25), encoded by HMPREF1137_RS04025.
- ATP + CDP <=> ADP + CTP in the cytosol. Nucleoside-Diphosphate Kinase (ATP:CDP) (EC 2.7.4.6), encoded by HMPREF1137_RS02585.
- CTP + H2O + H+ => Ammonium + UTP in the cytosol. dCTP deaminase (EC 3.5.4.13), encoded by HMPREF1137_RS08195.
- ATP + UDP <=> ADP + UTP in the cytosol. Nucleoside-Diphosphate Kinase (ATP:UDP) (EC 2.7.4.6), encoded by HMPREF1137_RS02585.
- Reduced thioredoxin + UTP => dUTP + H2O + Oxidized thioredoxin in the cytosol. ribonucleoside-triphosphate reductase (UTP) (EC 1.17.4.2), encoded by HMPREF1137_RS05410.
- ATP + dUDP <=> ADP + dUTP in the cytosol. Nucleoside-Diphosphate Kinase (ATP:dUDP) (EC 2.7.4.6), encoded by HMPREF1137_RS02585.
- CTP + Reduced thioredoxin => dCTP + H2O + Oxidized thioredoxin in the cytosol. ribonucleoside-triphosphate reductase (CTP) (EC 1.17.4.2), encoded by HMPREF1137_RS05410.
- dCTP + H2O + H+ => dUTP + Ammonium in the cytosol. dCTP deaminase (EC 3.5.4.13), encoded by HMPREF1137_RS08195.
- ATP + dCDP <=> ADP + dCTP in the cytosol. Nucleoside-Diphosphate Kinase (ATP:dCDP) (EC 2.7.4.6), encoded by HMPREF1137_RS02585.
- CDP + Reduced thioredoxin => dCDP + H2O + Oxidized thioredoxin in the cytosol. Ribonucleoside-Diphosphate Reductase (CDP) (EC 1.17.4.1), encoded by HMPREF1137_RS02705 and HMPREF1137_RS01290 and HMPREF1137_RS02710.
- ATP + dCMP <=> ADP + dCDP in the cytosol. Cytidylate Kinase (dCMP) (EC 2.7.4.13, 2.7.4.14, 2.7.4.25), encoded by HMPREF1137_RS04025.
- ATP + dGMP <=> ADP + dGDP in the cytosol. Deoxyguanylate Kinase (dGMP:ATP) (EC 2.7.4.12, 2.7.4.13, 2.7.4.8), encoded by HMPREF1137_RS04190.
- ATP + dGDP <=> ADP + dGTP in the cytosol. Nucleoside-Diphosphate Kinase (ATP:dGDP) (EC 2.7.4.6), encoded by HMPREF1137_RS02585.
- ATP + Deoxyuridine => ADP + dUMP + H+ in the cytosol. Deoxyuridine Kinase (ATP:Deoxyuridine) (EC 2.7.1.145, 2.7.1.21), no gene assigned.
- dUMP + 5,10-Methylenetetrahydrofolate => 7,8-Dihydrofolate + dTMP in the cytosol. Thymidylate Synthase (EC 2.1.1.45), encoded by HMPREF1137_RS00205.
- ATP + dTMP => ADP + dTDP in the cytosol. DTMP Kinase (EC 2.7.4.12, 2.7.4.13, 2.7.4.9), encoded by HMPREF1137_RS07685.
- ATP + dTDP <=> ADP + dTTP in the cytosol. Nucleoside-Diphosphate Kinase (ATP:dTDP) (EC 2.7.4.6), encoded by HMPREF1137_RS02585.
- Deoxyuridine + phosphate <=> 2-Deoxy-D-ribose 1-phosphate + uracil in the cytosol. Deoxyuridine Phosphorylase (EC 2.4.2.1, 2.4.2.2, 2.4.2.3, 2.4.2.4), encoded by HMPREF1137_RS06700 or HMPREF1137_RS04995.
- H2O + IMP + NAD+ => H+ + NADH + Xanthosine 5-phosphate in the cytosol. IMP Dehydrogenase (EC 1.1.1.205), encoded by HMPREF1137_RS01265 or HMPREF1137_RS06650.
- ATP + L-glutamine + H2O + Xanthosine 5-phosphate => AMP + L-glutamate + GMP + 2 H+ + Diphosphate in the cytosol. GMP Synthase (EC 6.3.5.2), encoded by HMPREF1137_RS06125.
- ATP + GMP <=> ADP + GDP in the cytosol. Guanylate Kinase (GMP:ATP) (EC 2.7.4.8), encoded by HMPREF1137_RS04190.
- dATP + GMP <=> dADP + GDP in the cytosol. guanylate kinase (GMPdATP) (EC 2.7.4.8), encoded by HMPREF1137_RS04190.
- ATP + dADP <=> ADP + dATP in the cytosol. Nucleoside-Diphosphate Kinase (ATP:dADP) (EC 2.7.4.6), encoded by HMPREF1137_RS02585.
- ATP + dAMP(2-) <=> ADP + dADP in the cytosol. ATP:AMP Phosphotransferase Ec:2.7.4.11, encoded by HMPREF1137_RS09320.
- GMP + H2O => Guanosine + phosphate in the cytosol. 5-Nucleotidase (GMP) (EC 3.1.3.5), encoded by HMPREF1137_RS01960 or HMPREF1137_RS06660 or HMPREF1137_RS06655.
- H2O + Xanthosine 5-phosphate => phosphate + xanthosine in the cytosol. 5-Nucleotidase (XMP) (EC 3.1.3.5), encoded by HMPREF1137_RS06660 or HMPREF1137_RS01960 or HMPREF1137_RS06655.
- phosphate + xanthosine <=> alpha-D-Ribose 1-phosphate + Xanthine in the cytosol. Purine-Nucleoside Phosphorylase (Xanthosine) (EC 2.4.2.-, 2.4.2.1), encoded by HMPREF1137_RS04995 or HMPREF1137_RS06700.
- Adenosine + phosphate <=> Adenine + alpha-D-Ribose 1-phosphate in the cytosol. Purine-Nucleoside Phosphorylase (Adenosine) (EC 2.4.2.1), encoded by HMPREF1137_RS04995 or HMPREF1137_RS06700.
- ATP + GDP <=> ADP + GTP in the cytosol. Nucleoside-Diphosphate Kinase (ATP:GDP) (EC 2.7.4.6), encoded by HMPREF1137_RS02585.
- dAMP(2-) + H2O => 2-deoxyadenosine + phosphate in the cytosol. 5-Nucleotidase (dAMP) (EC 3.1.3.5, 3.1.3.89), encoded by HMPREF1137_RS01960 or HMPREF1137_RS06660 or HMPREF1137_RS06655.
- 2-deoxyadenosine + H2O + H+ => Deoxyinosine + Ammonium in the cytosol. Deoxyadenosine Deaminase (EC 3.5.4.4), encoded by HMPREF1137_RS00475 or HMPREF1137_RS08455 or HMPREF1137_RS03280.
- AMP + H2O => Adenosine + phosphate in the cytosol. 5-Nucleotidase (AMP) (EC 3.1.3.5), encoded by HMPREF1137_RS06655 or HMPREF1137_RS06660 or HMPREF1137_RS01960.
- dGMP + H2O => Deoxyguanosine + phosphate in the cytosol. 5-Nucleotidase (dGMP) (EC 3.1.3.5, 3.1.3.89), encoded by HMPREF1137_RS06655 or HMPREF1137_RS01960 or HMPREF1137_RS06660.
- ADP + Reduced thioredoxin => dADP + H2O + Oxidized thioredoxin in the cytosol. Ribonucleoside-Diphosphate Reductase (ADP) (EC 1.17.4.1), encoded by HMPREF1137_RS02710 and HMPREF1137_RS02705 and HMPREF1137_RS01290.
- GDP + Reduced thioredoxin => dGDP + H2O + Oxidized thioredoxin in the cytosol. Ribonucleoside-Diphosphate Reductase (GDP) (EC 1.17.4.1), encoded by HMPREF1137_RS02710 and HMPREF1137_RS02705 and HMPREF1137_RS01290.
- Reduced thioredoxin + UDP => dUDP + H2O + Oxidized thioredoxin in the cytosol. Ribonucleoside-Diphosphate Reductase (UDP) (EC 1.17.4.1), encoded by HMPREF1137_RS01290 and HMPREF1137_RS02705 and HMPREF1137_RS02710.
- ATP + Reduced thioredoxin => dATP + H2O + Oxidized thioredoxin in the cytosol. ribonucleoside-triphosphate reductase (ATP) (EC 1.17.4.2), encoded by HMPREF1137_RS05410.
- GTP + Reduced thioredoxin => dGTP + H2O + Oxidized thioredoxin in the cytosol. ribonucleoside-triphosphate reductase (GTP) (EC 1.17.4.2), encoded by HMPREF1137_RS05410.
- ATP + UMP <=> ADP + UDP in the cytosol. UMP Kinase (EC 2.7.4.14, 2.7.4.22, 2.7.4.4), no gene assigned.
- Cytidine + ITP(3-) => CMP + H+ + IDP(3-) in the cytosol. ITPcytidine 5-phosphotransferase (EC 2.7.4.14), encoded by HMPREF1137_RS04025.
- ATP + IDP(3-) <=> ADP + ITP(3-) in the cytosol. Nucleoside-Diphosphate Kinase (ATP:IDP) (EC 2.7.4.6), encoded by HMPREF1137_RS02585.

Subsystem: Nucleotide interconversion